One subsystem of oxidative_stress_state (tracykuper/mimics), a genome-scale metabolic model of Pseudomonas aeruginosa UCBPP-PA14: 4 reactions and 4 genes.

- CTP + 2-C-methyl-D-erythritol4-phosphate -> PPi + 4--cytidine5-diphospho-2-C-methyl-D-erythritol in the default. 2-C-methyl-D-erythritol 4-phosphate cytidylyltransferase (EC 2.7.7.60), encoded by ispD [PA14_17340].
- ATP + 4--cytidine5-diphospho-2-C-methyl-D-erythritol -> ADP + 2-phospho-4--cytidine5-diphospho-2-C-methyl-D-erythritol in the default. 4-(cytidine 5'-diphospho)-2-C-methyl-D-erythritol kinase (EC 2.7.1.148), encoded by ipk [PA14_61750].
- 2-phospho-4--cytidine5-diphospho-2-C-methyl-D-erythritol -> CMP + 2-C-methyl-D-erythritol2-4-cyclodiphosphate in the default. 2-C-methyl-D-erythritol 2,4-cyclodiphosphate synthase (EC 4.6.1.12), encoded by ispF [PA14_17420].
- Pyruvate + H+ + Glyceraldehyde3-phosphate -> CO2 + 1-deoxy-D-xylulose5-phosphate in the default. 1-deoxy-D-xylulose 5-phosphate synthase (EC 2.2.1.7), encoded by dxs [PA14_11550].

Subsystem: Biosynthesis of steroids